1263763.3 (emmamglass/Bacterial_Pathogens_GENRE_Database), a genome-scale metabolic model of Mycoplasmoides pneumoniae M1139: subsystems with one or two reactions
The model file names no subsystems; reactions are grouped by the subsystem or pathway that their identifiers have in BiGG, VMH, KEGG or MetaCyc, so a group may be only a fragment of its pathway.
The model names genes by KEGG entries, such as mpn:MPN549. These are probably homologs, not this organism's own genes.

- 3-phosphoadenylylsulfate + H2O -> APS + Phosphate in the cytosol. 3'-Phospho-5'-Adenylyl Sulfate 3'-Phosphohydrolase (EC 3.1.3.7), encoded by mpn:MPN549 or mpn:MPN140.
Subsystem: Sulfur metabolism

- Cerebroside + 5-acetamido-3,5-dideoxy-D-glycero-beta-D-galacto-non-2-ulopyranosonate <-> GM4 + H2O in the cytosol. Acylneuraminyl hydrolase (EC 3.2.1.18), encoded by bbp:BBPR_1793.
Subsystem: Sphingolipid metabolism

- GDP-mannose + Dolichyl phosphate + H+ <-> Dolichyl phosphate D-mannose + GDP in the cytosol. GDPmannose:dolichyl-phosphate O-beta-D-mannosyltransferase (EC 2.4.1.83), encoded by nir:NSED_09940.
Subsystem: N-Glycan biosynthesis

- ribose-5-phosphate + Aminofructose 6-phosphate <-> Iminoerythrose 4-phosphate + Sedoheptulose7-phosphate in the cytosol. 1-deoxy-1-imino-D-erythrose 4-phosphate synthase (EC 2.2.1.1), encoded by mpm:MPNA0820.
Subsystem: Biosynthesis of ansamycins

- D-fructose-6-phosphate + Glyceraldehyde3-phosphate <-> D-Erythrose4-phosphate + D-Xylulose5-phosphate in the cytosol. Transketolase, Putative (EC 2.2.1.1), encoded by mpm:MPNA0820.
- Glycerone-phosphate + D-Erythrose4-phosphate <-> Sedoheptulose 1,7-bisphosphate in the cytosol. Sedoheptulose 1,7-Bisphosphate D-Glyceraldehyde-3-Phosphate-Lyase (EC 4.1.2.-, 4.1.2.13), encoded by mpm:MPNA0250.
Subsystem: Carbon fixation in photosynthetic organisms

- CoA + apo-ACP <-> ACP + Adenosine 3-5-bisphosphate in the cytosol. CoA:apo-[acyl-carrier-protein] pantetheinephosphotransferase (EC 2.7.8.-, 2.7.8.7), encoded by mpn:MPN298.
Subsystem: Pantothenate and CoA biosynthesis

- Succinate + Q <-> Fumarate + QH2 in the cytosol. Complex_II (EC 1.3.5.1), encoded by lpl:lp_3491.
Subsystem: Citrate cycle (TCA cycle)

- Chloral hydrate + NADH + H+ <-> Trichloroethanol + H2O + NAD in the cytosol. Trichloroethanol:NAD+ oxidoreductase (EC 1.1.1.1), encoded by phb:HYN04_09505.
Subsystem: Metabolism of xenobiotics by cytochrome P450

- (2-Naphthyl)methanol + NAD <-> 2-Naphthaldehyde + NADH + H+ in the cytosol. Alcohol:Nad+ Oxidoreductase (EC 1.1.1.1), encoded by phb:HYN04_09505.
- 1-Naphthalenemethanol + NAD <-> 1-Naphthaldehyde + NADH + H+ in the cytosol. 1-Hydroxymethylnaphthalene:Nad+ Oxidoreductase (EC 1.1.1.1), encoded by phb:HYN04_09505.
Subsystem: Naphthalene degradation

- 1-Alcohol + NAD <-> RCHO + NADH + H+ in the cytosol. primary_alcohol:NAD+ oxidoreductase (EC 1.1.1.1, 1.1.1.71), encoded by phb:HYN04_09505.
- Crotonyl-CoA + H2O <-> (S)-3-Hydroxybutyryl-CoA in the cytosol. Probable Enoyl-Coa Hydratase/Isomerase (EC 4.2.1.-, 4.2.1.17, 4.2.1.55), encoded by dex:HWD60_13890.
Subsystem: Fatty Acid Degradation

- 3,4-Dihydroxymandelaldehyde + NADH + H+ <-> 3,4-Dihydroxyphenylethyleneglycol + NAD in the cytosol. 3,4-Dihydroxyphenylglycolaldehyde Reductase (EC 1.1.1.1), encoded by phb:HYN04_09505.
Subsystem: Tyrosine metabolism

- Retinol + NAD <-> Retinal + NADH + H+ in the cytosol. Retinol Dehydrogenase (EC 1.1.1.1, 1.1.1.105), encoded by phb:HYN04_09505.
Subsystem: Retinol metabolism

- Glycerone + Phosphoenolpyruvate -> Glycerone-phosphate + Pyruvate in the cytosol. Phosphoenolpyruvate:glycerone phosphotransferase (EC 2.7.1.121), encoded by amy:ADJ76_02425.
Subsystem: glycerol degradation V

- Molybdate + 5'-O-{[({[(5aR,8R,9aR)-2-amino-4-oxo-6-sulfanyl-7-sulfido-3,5,5a,8,9a,10-hexahydro-4H-pyrano[3,2-g]pteridin-8-yl]methoxy}phosphinato)oxy]phosphinato}adenosine + H+ <-> Mo-molybdopterin + H2O + AMP in the cytosol. Adenylyl-Molybdopterin:Molybdate Molybdate Transferase (Amp-Forming) (EC 2.10.1.1), encoded by iva:Isova_2221 or aai:AARI_04680.
Subsystem: molybdenum cofactor biosynthesis

- Vanillin + H2O + NAD <-> Vanillate + NADH + 2 H+ in the cytosol. vanillin:NAD oxidoreductase (EC 1.2.1.67), encoded by pstg:E8M01_18255.
- Benzamide + H2O -> Benzoate + NH3 in the cytosol. Acylamide aminohydrolase (EC 3.5.1.4), encoded by lagg:B0E33_10030.
Subsystem: Aminobenzoate degradation

- Ala-Ala + UDP-N-acetylmuramoyl-L-alanyl-D-gamma-glutamyl-meso-2-6-diaminopimelate + ATP <-> UDP-N-acetylmuramoyl-L-alanyl-D-glutamyl-6-carboxy-L-lysyl-D-alanyl- D-alanine + ADP + Phosphate + H+ in the cytosol. UDP-N-acetylmuramoyl-L-alanyl-D-glutamyl-meso-2,6-diaminopimeloyl-D-alanyl-D-alanine synthetase (EC 6.3.2.10, 6.3.2.15), encoded by thu:AC731_011185.
Subsystem: Lysine biosynthesis

- UDP-N-acetylmuramoyl-L-alanyl-D-glutamyl-L-lysine + ATP + Ala-Ala <-> UDP-N-acetylmuramoyl-L-alanyl-D-glutamyl-L-lysyl-D-alanyl-D-alanine + ADP + Phosphate + H+ in the cytosol. Udp-N-Acetylmuramoyl-L-Alanyl-D-Glutamyl-L-Lysine:Alanyl-D-Alanine Ligase (Adp-Forming) (EC 6.3.2.10), encoded by thu:AC731_011185.
Subsystem: Peptidoglycan biosynthesis

- Carbamate + ATP <-> ADP + Carbamoylphosphate in the cytosol. ATP:carbamate phosphotransferase (EC 2.7.2.2), encoded by haxi:HAALTHF_04080n or mpn:MPN307.
- 2 NO + AH2 <-> Nitrous oxide + A + H2O in the cytosol. Nitrous-Oxide:Ferricytochrome-C Oxidoreductase (EC 1.7.2.5), encoded by nfn:NFRAN_0546.
Subsystem: Nitrogen metabolism

- Anthranilate + PRPP -> N-5-phosphoribosyl-anthranilate + PPi + H+ in the cytosol. ANPRT (EC 2.4.2.18), encoded by daa:AKL17_1428.
- Oxaloacetate + Pretyrosine <-> Prephenate + L-Aspartate in the cytosol. L-arogenate:2-oxoglutarate aminotransferase (EC 2.6.1.57, 2.6.1.78), encoded by mdv:C5Q96_00430.
Subsystem: Phenylalanine, tyrosine and tryptophan biosynthesis

- (R)-Lipoic acid + ATP -> PPi + Lipoyl-AMP in the cytosol. ATP:lipoate adenylyltransferase (EC 2.7.7.63), encoded by mpj:MPNE_0451.
- Lipoyl-AMP + Apoprotein <-> Protein N6-(lipoyl)lysine + AMP + 2 H+ in the cytosol. rxn07585 (EC 2.7.7.63), encoded by mpj:MPNE_0451.
Subsystem: Lipoic acid metabolism

- L-Ascorbate + Protein N-pros-phosphohistidine <-> L-Ascorbate 6-phosphate + Protein histidine in the cytosol. rxn07486 (EC 2.7.1.69), encoded by mpn:MPN496 or mpn:MPN494 or mpm:MPNA4950.
Subsystem: Ascorbate and aldarate metabolism

- NAD + CoA + Pyruvate <-> Acetyl-CoA + NADH + CO2 in the cytosol. Pyruvate Dehydrogenase (EC 1.2.1.-, 1.2.1.M10, 1.2.4.1), encoded by mpn:MPN392 or mpn:MPN391 or mpn:MPN393 or mpj:MPNE_0452.
Subsystem: pyruvate fermentation to acetate and lactate I

- 2-C-methyl-D-erythritol2-4-cyclodiphosphate + CMP -> 2-phospho-4--cytidine5-diphospho-2-C-methyl-D-erythritol in the cytosol. 2-C-methyl-D-erythritol 2,4-cyclodiphosphate synthase (EC 4.6.1.12), encoded by tta:Theth_0375.
Subsystem: Terpenoid backbone biosynthesis

- 3-Hydroxypropanoyl-CoA <-> Acrylyl-CoA + H2O in the cytosol. 3-Hydroxypropionyl-CoA hydro-lyase (EC 4.2.1.116, 4.2.1.17), encoded by dex:HWD60_13890.
Subsystem: beta-Alanine metabolism

- 3-Hydroxybutanoyl-CoA <-> H2O + Crotonyl-CoA in the cytosol. Atech2 (EC 4.2.1.119, 4.2.1.17, 4.2.1.55), encoded by dex:HWD60_13890.
Subsystem: unsaturated, even numbered fatty acid beta-oxidation

- Acrylamide + H2O -> Acrylate + NH3 in the cytosol. Acrylamidase (EC 3.5.1.4), encoded by lagg:B0E33_10030.
Subsystem: Styrene degradation

- Indole-3-acetamide + H2O -> Indoleacetate + NH3 in the cytosol. Indole Acetamide Hydrolase (EC 3.5.1.4), encoded by lagg:B0E33_10030.
Subsystem: Tryptophan metabolism

- 3-Amino-2-oxopropyl phosphate + 1-deoxy-D-xylulose5-phosphate -> Pyridoxine phosphate + 2 H2O + Phosphate + H+ in the cytosol. pyridoxine 5'-phosphate synthase (EC 2.6.99.2), encoded by tmai:FVE67_08010.
- ATP + Pyridoxol <-> ADP + H+ + Pyridoxine phosphate in the cytosol. Atp:Pyridoxine 5'-Phosphotransferase (EC 2.7.1.-, 2.7.1.35), no gene assigned.
Subsystem: Vitamin B6 metabolism

- Phosphate + Acetyl-CoA <-> Acetylphosphate + CoA in the cytosol. Acetyl-Coa:Phosphate Acetyltransferase (EC 2.3.1.8), encoded by mpj:MPNE_0501.
- Acetate + ATP <-> ADP + Acetylphosphate in the cytosol. Acetate Kinase (Ec:2.7.2.1) (EC 2.7.2.15), encoded by mpm:MPNA5330.
Subsystem: Taurine and hypotaurine metabolism

- NAD + Glycine + Tetrahydrofolate <-> NADH + CO2 + NH3 + 5-10-Methylenetetrahydrofolate in the cytosol. Aminomethyltransferase (EC 1.4.4.2, 1.8.1.4, 2.1.2.10), encoded by mpj:MPNE_0452.
Subsystem: Glyoxylate and dicarboxylate metabolism

- NAD + CoA + 2-Oxoglutarate <-> Succinyl-CoA + NADH + CO2 in the cytosol. 2-Oxoglutarate dehydrogenase complex (EC 1.2.1.M9, 1.2.4.2, 1.8.1.4), encoded by mpj:MPNE_0452.
Subsystem: superpathway of cytosolic glycolysis (plants), pyruvate dehydrogenase and TCA cycle

- 2 NO <-> O2 + N2 in the cytosol. R09996, no gene assigned.
Subsystem: nitrite-dependent anaerobic methane oxidation

- 6 Reduced-flavodoxins + H2O + ATP + 7 H+ + N2 <-> 6 Oxidized-flavodoxins + ADP + Phosphate + 2 NH3 in the cytosol. Reduced Flavodoxin:Dinitrogen Oxidoreductase (Atp-Hydrolysing) (EC 1.19.6.1), no gene assigned.
Subsystem: nitrogen fixation II (flavodoxin)

- L-Alanine -> Pyruvate + L-Phenylalanine in the cytosol. rxn48224_c, no gene assigned.
Subsystem: L-phenylalanine degradation III

- 2 Fe2+ [extracellular] <-> 2 Fe2+ [cytosol]. RXN-9458.ce, no gene assigned.
Subsystem: iron reduction and absorption

- ATP + L-Glutamate <-> ADP + Phosphate + THF-L-glutamate in the cytosol. Tetrahydrofolyl-[Glu](n):L-glutamate gamma-ligase (ADP-forming) (EC 6.3.2.17), no gene assigned.
- THF-L-glutamate <-> Poly-L-glutamate + Tetrahydrofolate in the cytosol. Tetrahydropteroyl-Poly-Gamma-Glutamate Gamma-Glutamylhydrolase (EC 3.4.19.9), no gene assigned.
Subsystem: Folate biosynthesis

- 2 H2 + 2 Oxidized-ferredoxins + NAD <-> 2 Reduced-ferredoxins + NADH + 3 H+ in the cytosol. bifurcating [FeFe] hydrogenase (EC 1.12.1.4), no gene assigned.
Subsystem: hydrogen production I

- (2S)-2,3-bis{[(3R,7R,11R)-3,7,11,15-tetramethylhexadecyl]oxy}propyl phosphate + 16 Oxidized-ferredoxins <-> 2,3-Bis-O-(geranylgeranyl)glycerol 1-phosphate + 16 H+ + 16 Reduced-ferredoxins in the cytosol. rxn45744_c, no gene assigned.
- 8 NAD(P)+ + (2S)-2,3-bis{[(3R,7R,11R)-3,7,11,15-tetramethylhexadecyl]oxy}propyl phosphate <-> 8 NADH-P-OR-NOP + 8 H+ + 2,3-Bis-O-(geranylgeranyl)glycerol 1-phosphate in the cytosol. rxn46348_c (EC 1.3.1.101), no gene assigned.
Subsystem: archaetidylserine and archaetidylethanolamine biosynthesis

- ADP + H+ -> ATP + PAN in the cytosol. type III pantothenate kinase (EC 2.7.1.33), no gene assigned.
Subsystem: superpathway of coenzyme A biosynthesis III (mammals)

- Phosphate + H+ -> L-Aspartate + Carbamoylphosphate in the cytosol. rxn46468_c (EC 2.1.3.2), no gene assigned.
Subsystem: superpathway of histidine, purine, and pyrimidine biosynthesis

- CDP-DAG + Choline <-> Lecithin + CMP + H+ in the cytosol. Phosphatidylcholine Synthase (EC 2.7.8.24), no gene assigned.
- Choline + CDP-DAG <-> CMP + H+ in the cytosol. rxn40612_c (EC 2.7.8.24), no gene assigned.
Subsystem: phosphatidylcholine biosynthesis VI

- L-Alanine -> Pyruvate + L-Tyrosine in the cytosol. rxn45449_c, no gene assigned.
Subsystem: L-tyrosine degradation III

- (salicyl)adenylate + 6 NADPH + 3 S-Adenosyl-L-methionine + 3 H+ + Malonyl-CoA + 3 L-Cysteine <-> Yersiniabactin + 8 H2O + 6 NADP + CoA + AMP in the cytosol. rxn44229_c, no gene assigned.
- (salicyl)adenylate + NADPH + 3 S-Adenosyl-L-methionine + 8 H+ + Malonyl-CoA + 3 L-Cysteine -> Yersiniabactin + 8 H2O + NADP + CoA + AMP + 3 S-Adenosyl-homocysteine in the cytosol. yersiniabactin synthase, no gene assigned.
Subsystem: yersiniabactin biosynthesis

- L-Inositol + ATP <-> ADP + H+ + Inositol 1-phosphate in the cytosol. ATP:myo-inositol 1-phosphotransferase (EC 2.7.1.64), no gene assigned.
- L-Inositol + CDP-diacylglycerol <-> 1-Phosphatidyl-myo-inositol + CMP + H+ in the cytosol. CDPdiacylglycerol:myo-inositol 3-phosphatidyltransferase (EC 2.7.8.11), no gene assigned.
Subsystem: Inositol phosphate metabolism

- 16 H2O + 16 ATP + N2 + 8 Reduced-ferredoxins <-> 16 ADP + 16 Phosphate + 2 NH3 + 6 H+ + H2 + 8 Oxidized-ferredoxins in the cytosol. NITROGENASE-RXN (EC 1.18.6.1), no gene assigned.
Subsystem: nitrogen fixation I (ferredoxin)

- p-Aminophenol + H2O + H+ <-> NH3 + Quinol in the cytosol. benzene-1,4-diol synthase (EC 3.5.4.-), no gene assigned.
Subsystem: 4-aminophenol degradation

- H2O + H+ + Adenine <-> NH3 + HYXN in the cytosol. Adenine Deaminase (EC 3.5.4.2), no gene assigned.
Subsystem: adenine salvage

- 11 NADPH + S-Adenosyl-L-methionine + Acetyl-CoA + 18 H+ + 8 Malonyl-CoA -> Dihydromonacolin L + 6 H2O + 11 NADP + 9 CoA + 8 CO2 + S-Adenosyl-homocysteine in the cytosol. Acyl-Coa:Malonyl-Coa C-Acyltransferase (Decarboxylating, Oxoacyl- And Enoyl-Reducing, Thioester-Hydrolysing) (EC 2.3.1.161), no gene assigned.
Subsystem: lovastatin biosynthesis

- L-Cysteine + HCN <-> L-3-Cyanoalanine + H+ + H2S in the cytosol. Cysteine hydrogen-sulfide-lyase (adding HCN) (EC 4.4.1.9), no gene assigned.
- L-Asparagine <-> H2O + L-3-Cyanoalanine in the cytosol. L-Asparagine Hydro-Lyase (3-Cyanoalanine-Forming) (EC 4.2.1.65), no gene assigned.
Subsystem: Cyanoamino acid metabolism

- L-Glutamine + ribose-5-phosphate + Glyceraldehyde3-phosphate -> 3 H2O + Phosphate + Pyridoxal phosphate + L-Glutamate + H+ in the cytosol. Pyridoxal 5'-Phosphate Synthase (Glutamine Hydrolyzing) (EC 4.3.3.6), no gene assigned.
Subsystem: pyridoxal 5'-phosphate biosynthesis II

- Acetyl-CoA + 3 H+ + 3 Malonyl-CoA + ACP <-> H2O + 4 CoA + 3 CO2 in the cytosol. rxn43925_c, no gene assigned.
Subsystem: 6'-dechloromelleolide F biosynthesis

- Histamine + S-Adenosyl-L-methionine -> S-Adenosyl-homocysteine + H+ in the cytosol. rxn44609_c (EC 2.1.1.8), no gene assigned.
Subsystem: histamine degradation

- Trichloroacetate + 2 NADPH + O2 <-> Oxalate + 2 NADP + 2 H+ + 3 Cl- in the cytosol. rxn44874_c, no gene assigned.
Subsystem: trichloroethene degradation